MetaCyc:jasmonic acid biosynthesis in an organism or community that the file does not name
Subsystem of Model Exported from COBRA Toolbox (emilpaulitz/PCM), a genome-scale metabolic model of an organism or community that the file does not name. It holds 7 reactions and 7 genes.

reaction | equation | compartment | EC | gene rule | PMID
LOX_h_EXP_1: 13-lipoperoxidase | O2, oxygen [chloroplast] + [FA0101] FA 18:3(9Z,12Z,15Z) [chloroplastMembrane] + 0.381259 prot_G00027 [chloroplast] -> [FA0200] FA 18:3;O2 [(9Z,11E,15Z)-(13S)-Hydroperoxyoctadeca-9,11,15-trienoate] [chloroplastMembrane] | several | 1.13.11.12 | ATJea_1G60260 | -
AOS_h: Allene oxide synthase | [FA0200] FA 18:3;O2 [(9Z,11E,15Z)-(13S)-Hydroperoxyoctadeca-9,11,15-trienoate] [chloroplastMembrane] + 0.0252128 prot_G01293 [chloroplast] -> [FA0200] FA 18:4;O [(9Z)-(13S)-12,13-Epoxyoctadeca-9,11,15-trienoate] [chloroplastMembrane] + H2O, water [chloroplast] | several | 4.2.1.92 | ATJea_5G41960 | -
AOX_h_EXP_1: Allene oxide cyclase | [FA0200] FA 18:4;O [(9Z)-(13S)-12,13-Epoxyoctadeca-9,11,15-trienoate] [chloroplastMembrane] + 0.0860815 prot_G00898 [chloroplast] -> [FA0201] FA 18:4;O [(15Z)-12-Oxophyto-10,15-dienoate] [chloroplastMembrane] | several | 5.3.99.6 | ATJea_3G34750 | -
AOX_h_EXP_2: Allene oxide cyclase | [FA0200] FA 18:4;O [(9Z)-(13S)-12,13-Epoxyoctadeca-9,11,15-trienoate] [chloroplastMembrane] + 0.0854074 prot_G00704 [chloroplast] -> [FA0201] FA 18:4;O [(15Z)-12-Oxophyto-10,15-dienoate] [chloroplastMembrane] | several | 5.3.99.6 | ATJea_3G34760 | -
AOX_h_EXP_3: Allene oxide cyclase | [FA0200] FA 18:4;O [(9Z)-(13S)-12,13-Epoxyoctadeca-9,11,15-trienoate] [chloroplastMembrane] + 0.0878963 prot_G00773 [chloroplast] -> [FA0201] FA 18:4;O [(15Z)-12-Oxophyto-10,15-dienoate] [chloroplastMembrane] | several | 5.3.99.6 | ATJea_3G34770 | -
LOX_h_EXP_2: 13-lipoperoxidase | O2, oxygen [chloroplast] + [FA0101] FA 18:3(9Z,12Z,15Z) [chloroplastMembrane] + 0.382378 prot_G00286 [chloroplast] -> [FA0200] FA 18:3;O2 [(9Z,11E,15Z)-(13S)-Hydroperoxyoctadeca-9,11,15-trienoate] [chloroplastMembrane] | several | 1.13.11.12 | ATJea_1G64940 | -
LOX_h_EXP_3: 13-lipoperoxidase | O2, oxygen [chloroplast] + [FA0101] FA 18:3(9Z,12Z,15Z) [chloroplastMembrane] + 0.37227 prot_G00669 [chloroplast] -> [FA0200] FA 18:3;O2 [(9Z,11E,15Z)-(13S)-Hydroperoxyoctadeca-9,11,15-trienoate] [chloroplastMembrane] | several | 1.13.11.12 | ATJea_3G41170 | -

Genes: ATJea_5G41960, ATJea_3G34750, ATJea_3G34760, ATJea_3G34770, ATJea_1G60260, ATJea_1G64940, ATJea_3G41170